iMM904 (mtefagh/sparseQFCA.jl): Reactions with no subsystem (part 3 of 5)
Organism: Saccharomyces cerevisiae S288C
79 reactions and 118 genes.

reaction | equation | compartment | EC | gene rule | PMID
L-Proline exchange | 1.24395e+06 2-Oxoglutarate [mitochondrion] + 0.703963 GTP C10H12N5O14P3 [cytosol] + 1.60713 H2O [extracellular space] + 0.72261 NAD+ [cytosol] + L-Proline [cytosol] + 0.167143 5-Phospho-alpha-D-ribose 1-diphosphate [cytosol] + 0.167143 Uracil [cytosol] + 0.703963 Uridine [cytosol] + 1.24395e+06 L-Valine [mitochondrion] + 1.7053e-13 Xanthine [cytosol] + 0.72261 Xylitol C5H12O5 [cytosol] + 0.0160713 Zymosterol ester yeast specific C1694H2993O101 [extracellular space] → 1.24395e+06 3-Methyl-2-oxobutanoate [mitochondrion] + 0.703963 GDP C10H12N5O11P2 [cytosol] + 1.24395e+06 L-Glutamate [mitochondrion] + 0.426573 H+ [cytosol] + 2.60713 H+ [extracellular space] + 0.0321425 Hexadecanoate (n-C16:0) [extracellular space] + 1.05267 Hexadecenoate (n-C16:1) [extracellular space] + 0.0160713 Hexacosanoate n C260 C26H51O2 [extracellular space] + 0.72261 NADH [cytosol] + 0.0482138 Octadecanoate (n-C18:0) [extracellular space] + 0.433924 Octadecenoate (n-C18:1) [extracellular space] + 0.167143 Diphosphate [cytosol] + 0.0241069 Tetradecanoate (n-C14:0) [extracellular space] + 0.871106 UMP C9H11N2O9P [cytosol] + 1.7053e-13 Xanthosine 5'-phosphate [cytosol] + 0.72261 D-Xylulose [cytosol] + 0.0160713 Zymosterol C27H44O [extracellular space] | several | - | PUT4 and FUR1 and URK1 and BAT1 and XPT1 and XYL2 and YEH2 | -
L-Glutamate exchange | 19.7864 3-(4-Hydroxyphenyl)pyruvate [cytosol] + 768.711 2-Oxoglutarate [mitochondrion] + 221.181 ATP C10H12N5O13P3 [cytosol] + 14.9321 ATP C10H12N5O13P3 [nucleus] + 20.7864 L-Glutamate [cytosol] + 1.58906 GTP C10H12N5O14P3 [cytosol] + 8.663 H2O [cytosol] + 3.55271e-15 H2O [extracellular space] + 6.06685 H+ [extracellular space] + 52.9807 H+ [mitochondrion] + 3.7257e-16 NAD+ [cytosol] + 52.9807 NADPH [mitochondrion] + 197.457 5-Phospho-alpha-D-ribose 1-diphosphate [cytosol] + 52.9807 Oxidized thioredoxin [mitochondrion] + 9.14306 L-Tryptophan [cytosol] + 14.9321 UMP C9H11N2O9P [nucleus] + 0.159066 Uracil [cytosol] + 12.7251 Uridine [extracellular space] + 0.0279722 UTP C9H11N2O15P3 [cytosol] + 768.711 L-Valine [mitochondrion] + 204.796 Xanthine [cytosol] + 3.48482 Xanthosine [extracellular space] + 2.78359 D-Xylose [extracellular space] + 99.5581 Xylitol C5H12O5 [extracellular space] + 221.181 D-Xylulose [cytosol] + 0.0860705 Zymosterol ester yeast specific C1694H2993O101 [cytosol] + 3.55271e-17 Zymosterol ester yeast specific C1694H2993O101 [extracellular space] → 768.711 3-Methyl-2-oxobutanoate [mitochondrion] + 221.181 ADP C10H12N5O10P2 [cytosol] + 14.9321 ADP C10H12N5O10P2 [nucleus] + 19.7864 2-Oxoglutarate [cytosol] + 1.58906 GDP C10H12N5O11P2 [cytosol] + 768.711 L-Glutamate [mitochondrion] + 237.499 H+ [cytosol] + 0.172141 Hexadecanoate (n-C16:0) [cytosol] + 7.10543e-17 Hexadecanoate (n-C16:0) [extracellular space] + 5.63762 Hexadecenoate (n-C16:1) [cytosol] + 2.32703e-15 Hexadecenoate (n-C16:1) [extracellular space] + 0.0860705 Hexacosanoate n C260 C26H51O2 [cytosol] + 3.55271e-17 Hexacosanoate n C260 C26H51O2 [extracellular space] + 3.7257e-16 NADH [cytosol] + 52.9807 NADP+ [mitochondrion] + 0.258212 Octadecanoate (n-C18:0) [cytosol] + 1.06581e-16 Octadecanoate (n-C18:0) [extracellular space] + 2.3239 Octadecenoate (n-C18:1) [cytosol] + 9.59233e-16 Octadecenoate (n-C18:1) [extracellular space] + 0.0559445 Phosphate [cytosol] + 197.457 Diphosphate [cytosol] + 52.9807 Reduced thioredoxin [mitochondrion] + 9.14306 L-Tryptophan [extracellular space] + 0.129106 Tetradecanoate (n-C14:0) [cytosol] + 5.32907e-17 Tetradecanoate (n-C14:0) [extracellular space] + 19.7864 L-Tyrosine [cytosol] + 14.9321 UDP C9H11N2O12P2 [nucleus] + 1.77609 UMP C9H11N2O9P [cytosol] + 11.136 Uridine [cytosol] + 7.49782 Xanthine [extracellular space] + 197.298 Xanthosine 5'-phosphate [cytosol] + 3.48482 Xanthosine [cytosol] + 221.181 D-Xylulose 5-phosphate [cytosol] + 2.78359 D-Xylose [cytosol] + 99.5581 Xylitol C5H12O5 [cytosol] + 0.0860705 Zymosterol C27H44O [cytosol] + 1.70369e-15 Zymosterol C27H44O [extracellular space] | several | - | DIP5 and TRX3 and TRR2 and TAT2 and AAT2 and URA6 and FUR1 and URK1 and FUI1 and YND1 and BAT1 and XPT1 and XKS1 and XYL2 and YEH1 and YEH2 and AUS1 | -
Oxaloacetate exchange | 2.31921e-11 2-Oxoglutarate [mitochondrion] + 22.2761 GTP C10H12N5O14P3 [cytosol] + 4.27254 H2O [extracellular space] + 1.42109e-14 H+ [mitochondrion] + 1.26538 NAD+ [cytosol] + 1.42109e-14 NADPH [mitochondrion] + Oxaloacetate [cytosol] + 0.048219 5-Phospho-alpha-D-ribose 1-diphosphate [cytosol] + 1.42109e-14 Oxidized thioredoxin [mitochondrion] + 0.048219 Uracil [cytosol] + 22.2761 Uridine [cytosol] + 2.31921e-11 L-Valine [mitochondrion] + 4.54747e-13 Xanthine [cytosol] + 3.37564 Xanthosine [extracellular space] + 4.57557 Xylitol C5H12O5 [extracellular space] + 0.0427254 Zymosterol ester yeast specific C1694H2993O101 [extracellular space] → 2.31921e-11 3-Methyl-2-oxobutanoate [mitochondrion] + 22.2761 GDP C10H12N5O11P2 [cytosol] + 2.31921e-11 L-Glutamate [mitochondrion] + 26.9171 H+ [cytosol] + 0.896892 H+ [extracellular space] + 0.0854507 Hexadecanoate (n-C16:0) [extracellular space] + 2.79851 Hexadecenoate (n-C16:1) [extracellular space] + 0.0427254 Hexacosanoate n C260 C26H51O2 [extracellular space] + 1.26538 NADH [cytosol] + 1.42109e-14 NADP+ [mitochondrion] + 0.128176 Octadecanoate (n-C18:0) [extracellular space] + 1.15358 Octadecenoate (n-C18:1) [extracellular space] + 0.048219 Diphosphate [cytosol] + 1.42109e-14 Reduced thioredoxin [mitochondrion] + 0.064088 Tetradecanoate (n-C14:0) [extracellular space] + 22.3243 UMP C9H11N2O9P [cytosol] + 4.54747e-13 Xanthosine 5'-phosphate [cytosol] + 3.37564 Xanthosine [cytosol] + 3.31019 Xylitol C5H12O5 [cytosol] + 1.26538 D-Xylulose [cytosol] + 0.0427254 Zymosterol C27H44O [extracellular space] | several | 5.3.2.2 | TRX3 and TRR2 and FUR1 and URK1 and BAT1 and XPT1 and XYL2 and YEH2 | -
L-Phenylalanine exchange | 138.165 2-Oxoglutarate [mitochondrion] + 3.04914 GTP C10H12N5O14P3 [cytosol] + 10.1741 H2O [extracellular space] + 5.81666 H+ [mitochondrion] + 1.44522 NAD+ [cytosol] + 5.81666 NADPH [mitochondrion] + L-Phenylalanine [cytosol] + 494.753 5-Phospho-alpha-D-ribose 1-diphosphate [cytosol] + 5.81666 Oxidized thioredoxin [mitochondrion] + 0.082376 Uracil [cytosol] + 3.04914 Uridine [cytosol] + 138.165 L-Valine [mitochondrion] + 494.67 Xanthine [cytosol] + 1.44522 Xylitol C5H12O5 [cytosol] + 0.101741 Zymosterol ester yeast specific C1694H2993O101 [extracellular space] → 138.165 3-Methyl-2-oxobutanoate [mitochondrion] + 3.04914 GDP C10H12N5O11P2 [cytosol] + 138.165 L-Glutamate [mitochondrion] + 3.49436 H+ [cytosol] + 11.1741 H+ [extracellular space] + 0.203482 Hexadecanoate (n-C16:0) [extracellular space] + 6.66403 Hexadecenoate (n-C16:1) [extracellular space] + 0.101741 Hexacosanoate n C260 C26H51O2 [extracellular space] + 1.44522 NADH [cytosol] + 5.81666 NADP+ [mitochondrion] + 0.305223 Octadecanoate (n-C18:0) [extracellular space] + 2.74701 Octadecenoate (n-C18:1) [extracellular space] + 494.753 Diphosphate [cytosol] + 5.81666 Reduced thioredoxin [mitochondrion] + 0.152611 Tetradecanoate (n-C14:0) [extracellular space] + 3.13152 UMP C9H11N2O9P [cytosol] + 494.67 Xanthosine 5'-phosphate [cytosol] + 1.44522 D-Xylulose [cytosol] + 0.101741 Zymosterol C27H44O [extracellular space] | several | - | TAT2 and TRX3 and TRR2 and FUR1 and URK1 and BAT1 and XPT1 and XYL2 and YEH2 | -
ASNt6 | 6.09119e-16 1 2 Diacylglycerol yeast specific C3540H6644O500 [cytosol] + 30.3857 3-(4-Hydroxyphenyl)pyruvate [cytosol] + 4.21334e-16 3-Methyl-2-oxobutanoate [cytosol] + 3.18323e-12 2-Oxoglutarate [mitochondrion] + 21.943 ATP C10H12N5O13P3 [cytosol] + 2.74126 ATP C10H12N5O13P3 [nucleus] + 1.21824e-15 Decanoyl-CoA (n-C10:0CoA) [cytosol] + 3.65471e-15 Dodecanoyl-CoA (n-C12:0CoA) [cytosol] + 30.3857 L-Glutamate [cytosol] + 2.7873e-14 GTP C10H12N5O14P3 [cytosol] + 0.0399604 H2O [cytosol] + 116.234 H2O [extracellular space] + 11.9424 H+ [mitochondrion] + 22.6546 H+ [vacuole] + 19.8871 Hexadecenoyl-CoA (n-C16:1CoA) [cytosol] + 0.30362 Hexacosanoyl CoA n C260CoA C47H82N7O17P3S [cytosol] + 3.28913 NAD+ [cytosol] + 4.97838e-17 NADPH [cytosol] + 11.9424 NADPH [mitochondrion] + 5.48207e-15 Octadecynoyl CoA n C182CoA C39H62N7O17P3S [cytosol] + 8.19775 Octadecenoyl-CoA (n-C18:1CoA) [cytosol] + 0.60724 Palmitoyl-CoA (n-C16:0CoA) [cytosol] + 966.197 5-Phospho-alpha-D-ribose 1-diphosphate [cytosol] + 0.910861 Stearoyl-CoA (n-C18:0CoA) [cytosol] + 0.45543 Tetradecanoyl-CoA (n-C14:0CoA) [cytosol] + 4.63058e-16 L-Threonine [cytosol] + 11.9424 Oxidized thioredoxin [mitochondrion] + 46.7321 L-Tryptophan [cytosol] + 2.74126 UMP C9H11N2O9P [nucleus] + 1.57772e-30 Uracil [cytosol] + 8.97091 Uridine [extracellular space] + 0.0199802 UTP C9H11N2O15P3 [cytosol] + 3.18323e-12 L-Valine [mitochondrion] + 986.459 Xanthine [cytosol] + 7.58688e-19 Xanthosine [extracellular space] + 8.72368 D-Xylose [extracellular space] + 3.409 Xylitol C5H12O5 [extracellular space] + 18.6538 D-Xylulose [cytosol] + 0.30362 Zymosterol C27H44O [cytosol] + 1.16234 Zymosterol ester yeast specific C1694H2993O101 [extracellular space] → 4.63058e-16 2-Oxobutanoate [cytosol] + 3.18323e-12 3-Methyl-2-oxobutanoate [mitochondrion] + 21.943 ADP C10H12N5O10P2 [cytosol] + 2.74126 ADP C10H12N5O10P2 [nucleus] + 30.3857 2-Oxoglutarate [cytosol] + 30.362 CoA [cytosol] + 2.7873e-14 GDP C10H12N5O11P2 [cytosol] + 3.18323e-12 L-Glutamate [mitochondrion] + 10.1655 H+ [cytosol] + 153.995 H+ [extracellular space] + 5.80712e-12 Hexadecanoate (n-C16:0) [cytosol] + 2.32469 Hexadecanoate (n-C16:0) [extracellular space] + 1.90183e-10 Hexadecenoate (n-C16:1) [cytosol] + 76.1335 Hexadecenoate (n-C16:1) [extracellular space] + 2.90356e-12 Hexacosanoate n C260 C26H51O2 [cytosol] + 1.16234 Hexacosanoate n C260 C26H51O2 [extracellular space] + 3.28913 NADH [cytosol] + 4.97838e-17 NADP+ [cytosol] + 11.9424 NADP+ [mitochondrion] + 4.63058e-16 Ammonium [cytosol] + 8.71069e-12 Octadecanoate (n-C18:0) [cytosol] + 3.48703 Octadecanoate (n-C18:0) [extracellular space] + 7.83962e-11 Octadecenoate (n-C18:1) [cytosol] + 31.3833 Octadecenoate (n-C18:1) [extracellular space] + 0.0399604 Phosphate [cytosol] + 966.197 Diphosphate [cytosol] + 11.9424 Reduced thioredoxin [mitochondrion] + 6.09119e-16 Triglyceride yeast specific C5160H9566O600 [cytosol] + 46.7321 L-Tryptophan [extracellular space] + 4.35534e-12 Tetradecanoate (n-C14:0) [cytosol] + 1.74351 Tetradecanoate (n-C14:0) [extracellular space] + 9.73109 L-Tyrosine [cytosol] + 20.6546 L-Tyrosine [vacuole] + 2.74126 UDP C9H11N2O12P2 [nucleus] + 0.0199802 UMP C9H11N2O9P [cytosol] + 8.97091 Uridine [cytosol] + 4.21334e-16 L-Valine [cytosol] + 20.2628 Xanthine [extracellular space] + 966.197 Xanthosine 5'-phosphate [cytosol] + 7.58688e-19 Xanthosine [cytosol] + 21.943 D-Xylulose 5-phosphate [cytosol] + 8.72368 D-Xylose [cytosol] + 0.119869 Xylitol C5H12O5 [cytosol] + 1.16234 Zymosterol C27H44O [extracellular space] + 0.30362 Zymosterol ester yeast specific C1694H2993O101 [cytosol] | several | - | AVT1 and AVT4 and SRY1 and TRX3 and TRR2 and DGA1 and TAT2 and AAT2 and AVT1 and URA6 and FUR1 and URK1 and URK1 and FUI1 and YND1 and BAT2 and BAT1 and XPT1 and XKS1 and GRE3 and XYL2 and ARE1 and YEH1 and YEH2 and AUS1 | -
Spermidine exchange | 17.0985 GTP C10H12N5O14P3 [cytosol] + 32.1574 H2O [extracellular space] + 2.45776 5-Phospho-alpha-D-ribose 1-diphosphate [cytosol] + Spermidine [extracellular space] + 17.0985 Uridine [cytosol] + 2.45776 Xanthine [cytosol] + 0.321574 Zymosterol ester yeast specific C1694H2993O101 [extracellular space] → 17.0985 GDP C10H12N5O11P2 [cytosol] + 17.0985 H+ [cytosol] + 32.1574 H+ [extracellular space] + 0.643148 Hexadecanoate (n-C16:0) [extracellular space] + 21.0631 Hexadecenoate (n-C16:1) [extracellular space] + 0.321574 Hexacosanoate n C260 C26H51O2 [extracellular space] + 0.964722 Octadecanoate (n-C18:0) [extracellular space] + 8.6825 Octadecenoate (n-C18:1) [extracellular space] + 2.45776 Diphosphate [cytosol] + 0.482361 Tetradecanoate (n-C14:0) [extracellular space] + 17.0985 UMP C9H11N2O9P [cytosol] + 2.45776 Xanthosine 5'-phosphate [cytosol] + 0.321574 Zymosterol C27H44O [extracellular space] | several | - | URK1 and XPT1 and YEH2 | -
EX_thym_e | 13.0589 GTP C10H12N5O14P3 [cytosol] + 4.04512 H2O [extracellular space] + Phosphate [cytosol] + 0.267715 5-Phospho-alpha-D-ribose 1-diphosphate [cytosol] + Thymidine C10H14N2O5 [cytosol] + 13.0589 Uridine [cytosol] + 0.267715 Xanthine [cytosol] + 0.0404512 Zymosterol ester yeast specific C1694H2993O101 [extracellular space] → 2-Deoxy-D-ribose 1-phosphate [cytosol] + 13.0589 GDP C10H12N5O11P2 [cytosol] + 14.0589 H+ [cytosol] + 3.04512 H+ [extracellular space] + 0.0809024 Hexadecanoate (n-C16:0) [extracellular space] + 2.64955 Hexadecenoate (n-C16:1) [extracellular space] + 0.0404512 Hexacosanoate n C260 C26H51O2 [extracellular space] + 0.121354 Octadecanoate (n-C18:0) [extracellular space] + 1.09218 Octadecenoate (n-C18:1) [extracellular space] + 0.267715 Diphosphate [cytosol] + 0.0606768 Tetradecanoate (n-C14:0) [extracellular space] + 13.0589 UMP C9H11N2O9P [cytosol] + 0.267715 Xanthosine 5'-phosphate [cytosol] + 0.0404512 Zymosterol C27H44O [extracellular space] | several | - | PNP1 and URK1 and XPT1 and YEH2 | -
Indole 3 acetaldehyde exchange | 6.1393 3-(4-Hydroxyphenyl)pyruvate [cytosol] + 3117.82 2-Oxoglutarate [mitochondrion] + 17.1506 ATP C10H12N5O13P3 [nucleus] + 6.1393 L-Glutamate [cytosol] + 3.17811 GTP C10H12N5O14P3 [cytosol] + 4.55254 H2O [extracellular space] + 6.57029 H+ [extracellular space] + 14.1317 H+ [mitochondrion] + Indole 3 acetaldehyde C10H9NO [cytosol] + 6.10623e-15 NAD+ [cytosol] + 14.1317 NADPH [mitochondrion] + 1113.52 5-Phospho-alpha-D-ribose 1-diphosphate [cytosol] + 14.1317 Oxidized thioredoxin [mitochondrion] + 15.2109 L-Tryptophan [cytosol] + 17.1506 UMP C9H11N2O9P [nucleus] + 0.217044 Uracil [cytosol] + 3.17811 Uridine [cytosol] + 3117.82 L-Valine [mitochondrion] + 1142.81 Xanthine [cytosol] + 26.3337 Xanthosine [extracellular space] + 1.37092 D-Xylose [extracellular space] + 7.63955 Xylitol C5H12O5 [extracellular space] + 0.0455254 Zymosterol ester yeast specific C1694H2993O101 [extracellular space] → 3117.82 3-Methyl-2-oxobutanoate [mitochondrion] + 17.1506 ADP C10H12N5O10P2 [nucleus] + 6.1393 2-Oxoglutarate [cytosol] + 3.17811 GDP C10H12N5O11P2 [cytosol] + 3117.82 L-Glutamate [mitochondrion] + 14.3009 H+ [cytosol] + 0.0910509 Hexadecanoate (n-C16:0) [extracellular space] + 2.98192 Hexadecenoate (n-C16:1) [extracellular space] + 0.0455254 Hexacosanoate n C260 C26H51O2 [extracellular space] + 6.10623e-15 NADH [cytosol] + 14.1317 NADP+ [mitochondrion] + 0.136576 Octadecanoate (n-C18:0) [extracellular space] + 1.22919 Octadecenoate (n-C18:1) [extracellular space] + 1113.52 Diphosphate [cytosol] + 14.1317 Reduced thioredoxin [mitochondrion] + 15.2109 L-Tryptophan [extracellular space] + 0.0682882 Tetradecanoate (n-C14:0) [extracellular space] + 6.1393 L-Tyrosine [cytosol] + 17.1506 UDP C9H11N2O12P2 [nucleus] + 3.39516 UMP C9H11N2O9P [cytosol] + 29.5103 Xanthine [extracellular space] + 1113.3 Xanthosine 5'-phosphate [cytosol] + 26.3337 Xanthosine [cytosol] + 1.37092 D-Xylose [cytosol] + 7.63955 Xylitol C5H12O5 [cytosol] + 6.10623e-15 D-Xylulose [cytosol] + 0.0455254 Zymosterol C27H44O [extracellular space] | several | - | TRX3 and TRR2 and TAT2 and AAT2 and URA6 and FUR1 and URK1 and BAT1 and XPT1 and XYL2 and YEH2 | -
Guanine exchange | 28.1131 3-(4-Hydroxyphenyl)pyruvate [cytosol] + 138.165 2-Oxoglutarate [mitochondrion] + 1.15349 ATP C10H12N5O13P3 [nucleus] + 28.1131 L-Glutamate [cytosol] + 1.99397 GTP C10H12N5O14P3 [cytosol] + Guanine [cytosol] + 8.83274 H2O [cytosol] + 23.1041 H2O [extracellular space] + 4.81606 H+ [mitochondrion] + 1.95249e-12 NAD+ [cytosol] + 4.81606 NADPH [mitochondrion] + 38.567 5-Phospho-alpha-D-ribose 1-diphosphate [cytosol] + 4.81606 Oxidized thioredoxin [mitochondrion] + 6.24854 L-Tryptophan [cytosol] + 1.15349 UMP C9H11N2O9P [nucleus] + 0.0465724 Uracil [cytosol] + 1.99397 Uridine [cytosol] + 138.165 L-Valine [mitochondrion] + 38.5205 Xanthine [cytosol] + 4.68851 Xanthosine [extracellular space] + 4.07286 D-Xylose [extracellular space] + 1.94583e-12 Xylitol C5H12O5 [cytosol] + 6.66134e-15 Xylitol C5H12O5 [extracellular space] + 0.0883274 Zymosterol ester yeast specific C1694H2993O101 [cytosol] + 0.231041 Zymosterol ester yeast specific C1694H2993O101 [extracellular space] → 138.165 3-Methyl-2-oxobutanoate [mitochondrion] + 1.15349 ADP C10H12N5O10P2 [nucleus] + 28.1131 2-Oxoglutarate [cytosol] + 1.99397 GDP C10H12N5O11P2 [cytosol] + 138.165 L-Glutamate [mitochondrion] + 8.26668 H+ [cytosol] + 25.6641 H+ [extracellular space] + 0.176655 Hexadecanoate (n-C16:0) [cytosol] + 0.462083 Hexadecanoate (n-C16:0) [extracellular space] + 5.78545 Hexadecenoate (n-C16:1) [cytosol] + 15.1332 Hexadecenoate (n-C16:1) [extracellular space] + 0.0883274 Hexacosanoate n C260 C26H51O2 [cytosol] + 0.231041 Hexacosanoate n C260 C26H51O2 [extracellular space] + 1.95249e-12 NADH [cytosol] + 4.81606 NADP+ [mitochondrion] + 0.264982 Octadecanoate (n-C18:0) [cytosol] + 0.693124 Octadecanoate (n-C18:0) [extracellular space] + 2.38484 Octadecenoate (n-C18:1) [cytosol] + 6.23811 Octadecenoate (n-C18:1) [extracellular space] + 38.567 Diphosphate [cytosol] + 4.81606 Reduced thioredoxin [mitochondrion] + 6.24854 L-Tryptophan [extracellular space] + 0.132491 Tetradecanoate (n-C14:0) [cytosol] + 0.346562 Tetradecanoate (n-C14:0) [extracellular space] + 28.1131 L-Tyrosine [cytosol] + 1.15349 UDP C9H11N2O12P2 [nucleus] + 2.04054 UMP C9H11N2O9P [cytosol] + 1.42109e-14 Xanthine [extracellular space] + 38.5205 Xanthosine 5'-phosphate [cytosol] + 4.68851 Xanthosine [cytosol] + 4.07286 D-Xylose [cytosol] + 1.95249e-12 D-Xylulose [cytosol] + 0.0883274 Zymosterol C27H44O [cytosol] + 0.231041 Zymosterol C27H44O [extracellular space] | several | - | TPN1 and TRX3 and TRR2 and TAT2 and AAT2 and URA6 and FUR1 and URK1 and BAT1 and XPT1 and XYL2 and YEH1 and YEH2 and AUS1 | -
Glyoxylate exchange | 3.90799e-14 3-(4-Hydroxyphenyl)pyruvate [cytosol] + 139.353 2-Oxoglutarate [mitochondrion] + 42.754 ATP C10H12N5O13P3 [cytosol] + 0.744268 ATP C10H12N5O13P3 [nucleus] + 3.90799e-14 L-Glutamate [cytosol] + Glyoxylate [cytosol] + 1.94139 GTP C10H12N5O14P3 [cytosol] + 80126.8 H2O [cytosol] + 22.5565 H2O [extracellular space] + 7.44545 H+ [mitochondrion] + 1.74395e-16 NAD+ [cytosol] + 7.44545 NADPH [mitochondrion] + 13.1646 5-Phospho-alpha-D-ribose 1-diphosphate [cytosol] + 7.44545 Oxidized thioredoxin [mitochondrion] + 18.8424 L-Tryptophan [cytosol] + 0.744268 UMP C9H11N2O9P [nucleus] + 0.41968 Uracil [cytosol] + 1.94139 Uridine [cytosol] + 4.9738e-14 Uridine [extracellular space] + 0.0279722 UTP C9H11N2O15P3 [cytosol] + 139.353 L-Valine [mitochondrion] + 20.2427 Xanthine [cytosol] + 2.17055 Xanthosine [extracellular space] + 1.77204e-10 D-Xylose [extracellular space] + 150.48 Xylitol C5H12O5 [extracellular space] + 42.754 D-Xylulose [cytosol] + 801.267 Zymosterol ester yeast specific C1694H2993O101 [cytosol] + 0.225565 Zymosterol ester yeast specific C1694H2993O101 [extracellular space] → 139.353 3-Methyl-2-oxobutanoate [mitochondrion] + 42.754 ADP C10H12N5O10P2 [cytosol] + 0.744268 ADP C10H12N5O10P2 [nucleus] + 3.90799e-14 2-Oxoglutarate [cytosol] + 1.94139 GDP C10H12N5O11P2 [cytosol] + 139.353 L-Glutamate [mitochondrion] + 80154.8 H+ [cytosol] + 39.2284 H+ [extracellular space] + 1602.53 Hexadecanoate (n-C16:0) [cytosol] + 0.45113 Hexadecanoate (n-C16:0) [extracellular space] + 52483 Hexadecenoate (n-C16:1) [cytosol] + 14.7745 Hexadecenoate (n-C16:1) [extracellular space] + 801.267 Hexacosanoate n C260 C26H51O2 [cytosol] + 0.225565 Hexacosanoate n C260 C26H51O2 [extracellular space] + 1.74395e-16 NADH [cytosol] + 7.44545 NADP+ [mitochondrion] + 2403.8 Octadecanoate (n-C18:0) [cytosol] + 0.676695 Octadecanoate (n-C18:0) [extracellular space] + 21634.2 Octadecenoate (n-C18:1) [cytosol] + 6.09025 Octadecenoate (n-C18:1) [extracellular space] + 0.0559445 Phosphate [cytosol] + 13.1646 Diphosphate [cytosol] + 7.44545 Reduced thioredoxin [mitochondrion] + 18.8424 L-Tryptophan [extracellular space] + 1201.9 Tetradecanoate (n-C14:0) [cytosol] + 0.338347 Tetradecanoate (n-C14:0) [extracellular space] + 3.90799e-14 L-Tyrosine [cytosol] + 0.744268 UDP C9H11N2O12P2 [nucleus] + 2.38904 UMP C9H11N2O9P [cytosol] + 7.49782 Xanthine [extracellular space] + 12.7449 Xanthosine 5'-phosphate [cytosol] + 2.17055 Xanthosine [cytosol] + 42.754 D-Xylulose 5-phosphate [cytosol] + 1.77204e-10 D-Xylose [cytosol] + 150.48 Xylitol C5H12O5 [cytosol] + 801.267 Zymosterol C27H44O [cytosol] + 0.225565 Zymosterol C27H44O [extracellular space] | several | - | TRX3 and TRR2 and TAT2 and AAT2 and URA6 and FUR1 and URK1 and FUI1 and YND1 and BAT1 and XPT1 and XKS1 and XYL2 and YEH1 and YEH2 and AUS1 | -
L-Lysine exchange | 1192.37 2-Oxoglutarate [mitochondrion] + 4.41496 GTP C10H12N5O14P3 [cytosol] + 1.63017 H2O [extracellular space] + 19044.9 H+ [extracellular space] + 0.310317 H+ [mitochondrion] + L-Lysine [cytosol] + 0.555556 NAD+ [cytosol] + 0.310317 NADPH [mitochondrion] + 255.597 5-Phospho-alpha-D-ribose 1-diphosphate [cytosol] + 0.310317 Oxidized thioredoxin [mitochondrion] + 42.6508 L-Tryptophan [cytosol] + 9.09273e-14 Uracil [cytosol] + 4.41496 Uridine [cytosol] + 1192.37 L-Valine [mitochondrion] + 255.597 Xanthine [cytosol] + 19090.2 Xanthosine [extracellular space] + 0.555556 Xylitol C5H12O5 [cytosol] + 3.00741e-10 Xylitol C5H12O5 [extracellular space] + 0.0163017 Zymosterol ester yeast specific C1694H2993O101 [extracellular space] → 1192.37 3-Methyl-2-oxobutanoate [mitochondrion] + 4.41496 GDP C10H12N5O11P2 [cytosol] + 1192.37 L-Glutamate [mitochondrion] + 19051.5 H+ [cytosol] + 0.0326034 Hexadecanoate (n-C16:0) [extracellular space] + 1.06776 Hexadecenoate (n-C16:1) [extracellular space] + 0.0163017 Hexacosanoate n C260 C26H51O2 [extracellular space] + 0.555556 NADH [cytosol] + 0.310317 NADP+ [mitochondrion] + 0.0489051 Octadecanoate (n-C18:0) [extracellular space] + 0.440146 Octadecenoate (n-C18:1) [extracellular space] + 255.597 Diphosphate [cytosol] + 0.310317 Reduced thioredoxin [mitochondrion] + 42.6508 L-Tryptophan [extracellular space] + 0.0244526 Tetradecanoate (n-C14:0) [extracellular space] + 4.41496 UMP C9H11N2O9P [cytosol] + 255.597 Xanthosine 5'-phosphate [cytosol] + 19090.2 Xanthosine [cytosol] + 0.555556 D-Xylulose [cytosol] + 0.0163017 Zymosterol C27H44O [extracellular space] | several | - | LYP1 and TRX3 and TRR2 and TAT2 and FUR1 and URK1 and BAT1 and XPT1 and XYL2 and YEH2 | -
D-Glucosamine 6-phosphate exchange | 2.28299 3-(4-Hydroxyphenyl)pyruvate [cytosol] + 138.165 2-Oxoglutarate [mitochondrion] + 156.184 ATP C10H12N5O13P3 [cytosol] + 2.90454 ATP C10H12N5O13P3 [nucleus] + D-Glucosamine 6-phosphate [cytosol] + 2.28299 L-Glutamate [cytosol] + 0.0903414 GTP C10H12N5O14P3 [cytosol] + 4.28019 H2O [cytosol] + 5.17239 H2O [extracellular space] + 8.84068 H+ [mitochondrion] + 1.33484e-15 NAD+ [cytosol] + 8.84068 NADPH [mitochondrion] + 133.312 5-Phospho-alpha-D-ribose 1-diphosphate [cytosol] + 8.84068 Oxidized thioredoxin [mitochondrion] + 8.55141 L-Tryptophan [cytosol] + 2.90454 UMP C9H11N2O9P [nucleus] + 0.159066 Uracil [cytosol] + 5.44891 Uridine [extracellular space] + 7.10543e-15 UTP C9H11N2O15P3 [cytosol] + 138.165 L-Valine [mitochondrion] + 181.072 Xanthine [cytosol] + 1.68782 Xanthosine [extracellular space] + 2.4723 D-Xylose [extracellular space] + 53.329 Xylitol C5H12O5 [extracellular space] + 156.184 D-Xylulose [cytosol] + 0.0428019 Zymosterol ester yeast specific C1694H2993O101 [cytosol] + 0.0517239 Zymosterol ester yeast specific C1694H2993O101 [extracellular space] → 138.165 3-Methyl-2-oxobutanoate [mitochondrion] + 156.184 ADP C10H12N5O10P2 [cytosol] + 2.90454 ADP C10H12N5O10P2 [nucleus] + 2.28299 2-Oxoglutarate [cytosol] + 0.0903414 GDP C10H12N5O11P2 [cytosol] + 138.165 L-Glutamate [mitochondrion] + 159.14 H+ [cytosol] + 6.58706 H+ [extracellular space] + 0.0856038 Hexadecanoate (n-C16:0) [cytosol] + 0.103448 Hexadecanoate (n-C16:0) [extracellular space] + 2.80352 Hexadecenoate (n-C16:1) [cytosol] + 3.38791 Hexadecenoate (n-C16:1) [extracellular space] + 0.0428019 Hexacosanoate n C260 C26H51O2 [cytosol] + 0.0517239 Hexacosanoate n C260 C26H51O2 [extracellular space] + 1.33484e-15 NADH [cytosol] + 8.84068 NADP+ [mitochondrion] + 0.128406 Octadecanoate (n-C18:0) [cytosol] + 0.155172 Octadecanoate (n-C18:0) [extracellular space] + 1.15565 Octadecenoate (n-C18:1) [cytosol] + 1.39654 Octadecenoate (n-C18:1) [extracellular space] + 1.42109e-14 Phosphate [cytosol] + 133.312 Diphosphate [cytosol] + 8.84068 Reduced thioredoxin [mitochondrion] + 8.55141 L-Tryptophan [extracellular space] + 0.0642029 Tetradecanoate (n-C14:0) [cytosol] + 0.0775858 Tetradecanoate (n-C14:0) [extracellular space] + 2.28299 L-Tyrosine [cytosol] + 2.90454 UDP C9H11N2O12P2 [nucleus] + 0.249407 UMP C9H11N2O9P [cytosol] + 5.35857 Uridine [cytosol] + 47.9193 Xanthine [extracellular space] + 133.153 Xanthosine 5'-phosphate [cytosol] + 1.68782 Xanthosine [cytosol] + 156.184 D-Xylulose 5-phosphate [cytosol] + 2.4723 D-Xylose [cytosol] + 53.329 Xylitol C5H12O5 [cytosol] + 0.0428019 Zymosterol C27H44O [cytosol] + 0.0517239 Zymosterol C27H44O [extracellular space] | several | - | TRX3 and TRR2 and TAT2 and AAT2 and URA6 and FUR1 and URK1 and FUI1 and YND1 and BAT1 and XPT1 and XKS1 and XYL2 and YEH1 and YEH2 and AUS1 | -
L-Tryptophan exchange | 2.64619 GTP C10H12N5O14P3 [cytosol] + 1.85985e-10 H2O [extracellular space] + 3.84985e-13 5-Phospho-alpha-D-ribose 1-diphosphate [cytosol] + L-Tryptophan [cytosol] + 2.64619 Uridine [cytosol] + 3.84985e-13 Xanthine [cytosol] + 1.85985e-12 Zymosterol ester yeast specific C1694H2993O101 [extracellular space] → 2.64619 GDP C10H12N5O11P2 [cytosol] + 1.64619 H+ [cytosol] + 1 H+ [extracellular space] + 3.71969e-12 Hexadecanoate (n-C16:0) [extracellular space] + 1.2182e-10 Hexadecenoate (n-C16:1) [extracellular space] + 1.85985e-12 Hexacosanoate n C260 C26H51O2 [extracellular space] + 5.57954e-12 Octadecanoate (n-C18:0) [extracellular space] + 5.02158e-11 Octadecenoate (n-C18:1) [extracellular space] + 3.84985e-13 Diphosphate [cytosol] + 2.78977e-12 Tetradecanoate (n-C14:0) [extracellular space] + 2.64619 UMP C9H11N2O9P [cytosol] + 3.84985e-13 Xanthosine 5'-phosphate [cytosol] + 1.85985e-12 Zymosterol C27H44O [extracellular space] | several | - | TAT2 and URK1 and XPT1 and YEH2 | -
L-Leucine exchange | 3686.96 2-Oxoglutarate [mitochondrion] + 2.17571 GTP C10H12N5O14P3 [cytosol] + 4.26326e-14 H2O [extracellular space] + 9.69981 H+ [cytosol] + 5.5061 H+ [mitochondrion] + L-Leucine [cytosol] + 1.4571 NAD+ [cytosol] + 5.5061 NADPH [mitochondrion] + 6595.43 5-Phospho-alpha-D-ribose 1-diphosphate [cytosol] + 5.5061 Oxidized thioredoxin [mitochondrion] + 22.3621 L-Tryptophan [cytosol] + 0.0127142 Uracil [cytosol] + 2.17571 Uridine [cytosol] + 3686.96 L-Valine [mitochondrion] + 6595.42 Xanthine [cytosol] + 10.0295 Xanthosine [extracellular space] + 11.188 Xylitol C5H12O5 [extracellular space] + 4.26326e-16 Zymosterol ester yeast specific C1694H2993O101 [extracellular space] → 3686.96 3-Methyl-2-oxobutanoate [mitochondrion] + 2.17571 GDP C10H12N5O11P2 [cytosol] + 3686.96 L-Glutamate [mitochondrion] + 13.3326 H+ [extracellular space] + 8.52651e-16 Hexadecanoate (n-C16:0) [extracellular space] + 2.79243e-14 Hexadecenoate (n-C16:1) [extracellular space] + 4.26326e-16 Hexacosanoate n C260 C26H51O2 [extracellular space] + 1.4571 NADH [cytosol] + 5.5061 NADP+ [mitochondrion] + 1.27898e-15 Octadecanoate (n-C18:0) [extracellular space] + 1.15108e-14 Octadecenoate (n-C18:1) [extracellular space] + 6595.43 Diphosphate [cytosol] + 5.5061 Reduced thioredoxin [mitochondrion] + 22.3621 L-Tryptophan [extracellular space] + 6.39488e-16 Tetradecanoate (n-C14:0) [extracellular space] + 2.18842 UMP C9H11N2O9P [cytosol] + 6595.42 Xanthosine 5'-phosphate [cytosol] + 10.0295 Xanthosine [cytosol] + 9.73085 Xylitol C5H12O5 [cytosol] + 1.4571 D-Xylulose [cytosol] + 4.26326e-16 Zymosterol C27H44O [extracellular space] | several | - | GAP1 and TRX3 and TRR2 and TAT2 and FUR1 and URK1 and BAT1 and XPT1 and XYL2 and YEH2 | -
L-Malate exchange | 2362 2-Oxoglutarate [mitochondrion] + 68.5889 GTP C10H12N5O14P3 [cytosol] + 2.13627 H2O [extracellular space] + 4.81606 H+ [mitochondrion] + L-Malate [extracellular space] + 0.287338 NAD+ [cytosol] + 4.81606 NADPH [mitochondrion] + 450.206 5-Phospho-alpha-D-ribose 1-diphosphate [cytosol] + 4.81606 Oxidized thioredoxin [mitochondrion] + 30.4218 L-Tryptophan [cytosol] + 0.0127142 Uracil [cytosol] + 68.5889 Uridine [cytosol] + 2362 L-Valine [mitochondrion] + 450.193 Xanthine [cytosol] + 8.08389 Xanthosine [extracellular space] + 0.287338 Xylitol C5H12O5 [cytosol] + 8.88178e-16 Xylitol C5H12O5 [extracellular space] + 0.0213627 Zymosterol ester yeast specific C1694H2993O101 [extracellular space] → 2362 3-Methyl-2-oxobutanoate [mitochondrion] + 68.5889 GDP C10H12N5O11P2 [cytosol] + 2362 L-Glutamate [mitochondrion] + 46.5383 H+ [cytosol] + 24.4742 H+ [extracellular space] + 0.0427254 Hexadecanoate (n-C16:0) [extracellular space] + 1.39926 Hexadecenoate (n-C16:1) [extracellular space] + 0.0213627 Hexacosanoate n C260 C26H51O2 [extracellular space] + 0.287338 NADH [cytosol] + 4.81606 NADP+ [mitochondrion] + 0.064088 Octadecanoate (n-C18:0) [extracellular space] + 0.576792 Octadecenoate (n-C18:1) [extracellular space] + 450.206 Diphosphate [cytosol] + 4.81606 Reduced thioredoxin [mitochondrion] + 30.4218 L-Tryptophan [extracellular space] + 0.032044 Tetradecanoate (n-C14:0) [extracellular space] + 68.6016 UMP C9H11N2O9P [cytosol] + 450.193 Xanthosine 5'-phosphate [cytosol] + 8.08389 Xanthosine [cytosol] + 0.287338 D-Xylulose [cytosol] + 0.0213627 Zymosterol C27H44O [extracellular space] | several | - | TRX3 and TRR2 and TAT2 and FUR1 and URK1 and BAT1 and XPT1 and XYL2 and YEH2 | -
Fumarate exchange | 2.28299 3-(4-Hydroxyphenyl)pyruvate [cytosol] + 250.098 2-Oxoglutarate [mitochondrion] + 32.2376 ATP C10H12N5O13P3 [cytosol] + 1.64165 ATP C10H12N5O13P3 [nucleus] + Fumarate [cytosol] + 2.28299 L-Glutamate [cytosol] + 0.830943 GTP C10H12N5O14P3 [cytosol] + 52.9612 H2O [cytosol] + 1.23735 H2O [extracellular space] + 16644.6 H+ [cytosol] + 3.18728 H+ [mitochondrion] + 3.9902e-16 NAD+ [cytosol] + 3.18728 NADPH [mitochondrion] + 224.778 5-Phospho-alpha-D-ribose 1-diphosphate [cytosol] + 3.18728 Oxidized thioredoxin [mitochondrion] + 16756.3 L-Tryptophan [cytosol] + 1.64165 UMP C9H11N2O9P [nucleus] + 1.11022e-16 Uracil [cytosol] + 21.7957 Uridine [extracellular space] + 22.9965 UTP C9H11N2O15P3 [cytosol] + 250.098 L-Valine [mitochondrion] + 266.725 Xanthine [cytosol] + 4.90778 Xanthosine [extracellular space] + 9.98135e-12 D-Xylose [extracellular space] + 35.6933 Xylitol C5H12O5 [extracellular space] + 32.2376 D-Xylulose [cytosol] + 0.0696808 Zymosterol ester yeast specific C1694H2993O101 [cytosol] + 0.0123735 Zymosterol ester yeast specific C1694H2993O101 [extracellular space] → 250.098 3-Methyl-2-oxobutanoate [mitochondrion] + 32.2376 ADP C10H12N5O10P2 [cytosol] + 1.64165 ADP C10H12N5O10P2 [nucleus] + 2.28299 2-Oxoglutarate [cytosol] + 0.830943 GDP C10H12N5O11P2 [cytosol] + 250.098 L-Glutamate [mitochondrion] + 16731.9 H+ [extracellular space] + 0.139362 Hexadecanoate (n-C16:0) [cytosol] + 0.0247471 Hexadecanoate (n-C16:0) [extracellular space] + 4.56409 Hexadecenoate (n-C16:1) [cytosol] + 0.810467 Hexadecenoate (n-C16:1) [extracellular space] + 0.0696808 Hexacosanoate n C260 C26H51O2 [cytosol] + 0.0123735 Hexacosanoate n C260 C26H51O2 [extracellular space] + 3.9902e-16 NADH [cytosol] + 3.18728 NADP+ [mitochondrion] + 0.209042 Octadecanoate (n-C18:0) [cytosol] + 0.0371206 Octadecanoate (n-C18:0) [extracellular space] + 1.88138 Octadecenoate (n-C18:1) [cytosol] + 0.334086 Octadecenoate (n-C18:1) [extracellular space] + 45.9931 Phosphate [cytosol] + 224.778 Diphosphate [cytosol] + 3.18728 Reduced thioredoxin [mitochondrion] + 16756.3 L-Tryptophan [extracellular space] + 0.104521 Tetradecanoate (n-C14:0) [cytosol] + 0.0185603 Tetradecanoate (n-C14:0) [extracellular space] + 2.28299 L-Tyrosine [cytosol] + 1.64165 UDP C9H11N2O12P2 [nucleus] + 23.8275 UMP C9H11N2O9P [cytosol] + 20.9647 Uridine [cytosol] + 41.9465 Xanthine [extracellular space] + 224.778 Xanthosine 5'-phosphate [cytosol] + 4.90778 Xanthosine [cytosol] + 32.2376 D-Xylulose 5-phosphate [cytosol] + 9.98135e-12 D-Xylose [cytosol] + 35.6933 Xylitol C5H12O5 [cytosol] + 0.0696808 Zymosterol C27H44O [cytosol] + 0.0123735 Zymosterol C27H44O [extracellular space] | several | - | TRX3 and TRR2 and TAT2 and AAT2 and URA6 and FUR1 and URK1 and FUI1 and YND1 and BAT1 and XPT1 and XKS1 and XYL2 and YEH1 and YEH2 and AUS1 | -
Lanosterol exchange | 3399.96 2-Oxoglutarate [mitochondrion] + 21.9851 ATP C10H12N5O13P3 [nucleus] + 2.17571 GTP C10H12N5O14P3 [cytosol] + 8.50027 H2O [extracellular space] + 7.85974 H+ [cytosol] + 7.10543e-15 H+ [mitochondrion] + Lanosterol C30H50O [cytosol] + 0.31848 NAD+ [cytosol] + 7.10543e-15 NADPH [mitochondrion] + 694.449 5-Phospho-alpha-D-ribose 1-diphosphate [cytosol] + 7.10543e-15 Oxidized thioredoxin [mitochondrion] + 10.3539 L-Tryptophan [cytosol] + 21.9851 UMP C9H11N2O9P [nucleus] + 0.210688 Uracil [cytosol] + 2.17571 Uridine [cytosol] + 3399.96 L-Valine [mitochondrion] + 694.238 Xanthine [cytosol] + 9.59233e-14 Xanthosine [extracellular space] + 1.78575 Xylitol C5H12O5 [extracellular space] + 0.0850027 Zymosterol ester yeast specific C1694H2993O101 [extracellular space] → 3399.96 3-Methyl-2-oxobutanoate [mitochondrion] + 21.9851 ADP C10H12N5O10P2 [nucleus] + 2.17571 GDP C10H12N5O11P2 [cytosol] + 3399.96 L-Glutamate [mitochondrion] + 18.8542 H+ [extracellular space] + 0.170005 Hexadecanoate (n-C16:0) [extracellular space] + 5.56767 Hexadecenoate (n-C16:1) [extracellular space] + 0.0850027 Hexacosanoate n C260 C26H51O2 [extracellular space] + 0.31848 NADH [cytosol] + 7.10543e-15 NADP+ [mitochondrion] + 0.255008 Octadecanoate (n-C18:0) [extracellular space] + 2.29507 Octadecenoate (n-C18:1) [extracellular space] + 694.449 Diphosphate [cytosol] + 7.10543e-15 Reduced thioredoxin [mitochondrion] + 10.3539 L-Tryptophan [extracellular space] + 0.127504 Tetradecanoate (n-C14:0) [extracellular space] + 21.9851 UDP C9H11N2O12P2 [nucleus] + 2.3864 UMP C9H11N2O9P [cytosol] + 694.238 Xanthosine 5'-phosphate [cytosol] + 9.59233e-14 Xanthosine [cytosol] + 1.46727 Xylitol C5H12O5 [cytosol] + 0.31848 D-Xylulose [cytosol] + 0.0850027 Zymosterol C27H44O [extracellular space] | several | - | AUS1 and TRX3 and TRR2 and TAT2 and URA6 and FUR1 and URK1 and BAT1 and XPT1 and XYL2 and YEH2 | -